Selenocompound metabolism in Leptospira interrogans serovar Lai str. 56601
Subsystem of 189518.3 (emmamglass/PATHGENN), a genome-scale metabolic model of Leptospira interrogans serovar Lai str. 56601. It holds 7 reactions and 21 genes.
The model file names no subsystems; reactions are grouped by the subsystem or pathway that their identifiers have in BiGG, VMH, KEGG or MetaCyc, so a group may be only a fragment of its pathway.
Identifiers like lil:LB_108 are KEGG genes, often of other species, which seem to stand in for this genome's matching genes.

1. 5-methyltetrahydropteroyltri-L-glutamate:L-selenohomocysteine Se-methyltransferase (rxn16206_c), EC 2.1.1.13, 2.1.1.14
   5-Methyltetrahydropteroyltri-L-glutamate + Selenohomocysteine ⇌ Tetrahydropteroyltri-L-glutamate + Selenomethionine  (cytosol)
   Genes: lil:LB_108

2. Selenomethionine methanethiol-lyase (deaminating) (rxn03263_c), EC 4.4.1.1, 4.4.1.11
   Selenomethionine + H2O ⇌ Methaneselenol + NH3 + 2-Oxobutyrate  (cytosol)
   Genes: cbi:CLJ_B0032

3. methaneselenol:NADP+ oxidoreductase (rxn16213_c), EC 1.8.1.9
   Methylselenic acid + 2 NADPH + 3 H+ ⇌ 2 H2O + 2 NADP + Methaneselenol  (cytosol)
   Genes: ssan:NX02_08950 or mjl:Mjls_5689 or lil:LA_2494 or sali:L593_11230 or bgf:BC1003_5327

4. ATP:selenate adenylyltransferase (rxn23129_c), EC 2.7.7.4
   Selenate + ATP ⇌ PPi + Adenylylselenate  (cytosol)
   Genes: aol:S58_11700 or tmo:TMO_0687 or nmv:NITMOv2_0338 or mym:A176_004709 or trb:HB776_07385 or malg:MALG_02854 or lil:LA_4219 or mee:DA075_27050 or lil:LA_4220 or mtea:DK419_27425 or gao:A2G06_08380 or azc:AZC_0928

5. Hydrogen selenide:NADP+ oxidoreductase (rxn32752_c), EC 1.8.1.-, 1.8.1.9
   Selenite + 3 NADPH + 4 H+ ⇌ 3 H2O + 3 NADP + Selenide  (cytosol)
   Genes: ssan:NX02_08950 or mjl:Mjls_5689 or lil:LA_2494 or sali:L593_11230 or bgf:BC1003_5327

6. Selenide,Water Dikinase (rxn27531_c), EC 2.7.9.3
   Selenide + H2O + ATP ⇌ Selenophosphate + Phosphate + AMP + H+  (cytosol)
   Genes: tni:TVNIR_2414

7. O-phosphorylhomoserine phosphate-lyase (adding selenocysteine) (rxn31264_c), EC 2.5.1.48
   O-Phosphorylhomoserine + Selenocysteine ⇌ Selenocystathionine + Phosphate  (cytosol)
   Genes: lil:LA_0113

Genes: cbi:CLJ_B0032, lil:LB_108, aol:S58_11700, tmo:TMO_0687, nmv:NITMOv2_0338, mym:A176_004709, trb:HB776_07385, malg:MALG_02854, lil:LA_4219, mee:DA075_27050, lil:LA_4220, mtea:DK419_27425, gao:A2G06_08380, azc:AZC_0928, tni:TVNIR_2414, ssan:NX02_08950, mjl:Mjls_5689, lil:LA_2494, sali:L593_11230, bgf:BC1003_5327, lil:LA_0113